Pantothenate and CoA biosynthesis in an organism or community that the file does not name
Subsystem of iAO358 (areias03/tmCOM), a genome-scale metabolic model of an organism or community that the file does not name. It holds 10 reactions.

reaction | equation | compartment | EC | gene rule | PMID
panE | (R)-pantoate + NADP(+) <=> 2-dehydropantoate + NADPH | cytoplasm | - | - | -
acpS | CoA <=> adenosine 3',5'-bisphosphate + acyl-carrier protein | cytoplasm | - | - | -
ydiD | H2O + acyl-carrier protein <=> apo-ACP + pantetheine 4'-phosphate | cytoplasm | - | - | -
acpD | H2O + acyl-carrier protein <=> apo-ACP + pantetheine 4'-phosphate | cytoplasm | - | - | -
acpS | CoA + apo-ACP <=> adenosine 3',5'-bisphosphate + acyl-carrier protein | cytoplasm | - | - | -
acpD | H2O + acyl-carrier protein <=> pantetheine 4'-phosphate | cytoplasm | - | - | -
kdtB | ATP + pantetheine 4'-phosphate <=> dephospho-CoA + diphosphate | cytoplasm | - | - | -
yggA | ATP + dephospho-CoA => CoA + ADP | cytoplasm | - | - | -
ydiD | H2O + acyl-carrier protein <=> pantetheine 4'-phosphate | cytoplasm | - | - | -
coaA | ATP + pantothenate => ADP + pantetheine 4'-phosphate | cytoplasm | - | - | -